# Cardiolipin Biosynthesis CL(18:1(8Z)/18:2(9Z,12Z)/18:1(8Z)/18:2(9Z,12Z)) (SMP0651705)

Organism: Rattus norvegicus
Category: Metabolite Pathway / Metabolic
Propagated by homology from SMP0213824

## Summary
Cardiolipin (CL) is an important component of the inner mitochondrial membrane where it constitutes about 20% of the total lipid composition. It is essential for the optimal function of numerous enzymes that are involved in mitochondrial energy metabolism (Wikipedia). Cardiolipin biosynthesis occurs mainly in the mitochondria, but there also exists an alternative synthesis route for CDP-diacylglycerol that takes place in the endoplasmic reticulum. This second route may supplement this pathway. All membrane-localized enzymes are coloured dark green in the image. First, dihydroxyacetone phosphate (or glycerone phosphate) from glycolysis is used by the cytosolic enzyme glycerol-3-phosphate dehydrogenase [NAD(+)] to synthesize sn-glycerol 3-phosphate. Second, the mitochondrial outer membrane enzyme glycerol-3-phosphate acyltransferase esterifies an acyl-group to the sn-1 position of sn-glycerol 3-phosphate to form 1-acyl-sn-glycerol 3-phosphate (lysophosphatidic acid or LPA). Third, the enzyme 1-acyl-sn-glycerol-3-phosphate acyltransferase converts LPA into phosphatidic acid (PA or 1,2-diacyl-sn-glycerol 3-phosphate) by esterifying an acyl-group to the sn-2 position of the glycerol backbone. PA is then transferred to the inner mitochondrial membrane to continue cardiolipin synthesis. Fourth, magnesium-dependent phosphatidate cytidylyltransferase catalyzes the conversion of PA into CDP-diacylglycerol. Fifth, CDP-diacylglycerol--glycerol-3-phosphate 3-phosphatidyltransferase synthesizes phosphatidylglycerophosphate (PGP). Sixth, phosphatidylglycerophosphatase and protein-tyrosine phosphatase dephosphorylates PGP to form phosphatidylglycerol (PG). Last, cardiolipin synthase catalyzes the synthesis of cardiolipin by transferring a phosphatidyl group from a second CDP-diacylglycerol to PG. It requires a divalent metal cation cofactor.

## References
PMID 15057822, PMID 22673903, PMID 15489334, PMID 15632090